Pathway: Chloroalkane and chloroalkene degradation - Bacillus cereus G9842
KEGG pathway bcg00625
Organism: Bacillus cereus G9842 (Prokaryotes > Bacteria > Bacilli > Bacillus)
Genes are placed on KEGG's reference pathway by orthology. The organism may not use every step.
Class: Metabolism > Xenobiotics biodegradation and metabolism

Reactions
* Chloroacetaldehyde => Chloroacetic acid. Chloroacetaldehyde + NAD+ + H2O <=> Chloroacetic acid + NADH + H+ (R05286, EC 1.2.1.3). Catalysed by aldehyde dehydrogenase (NAD+): dhaS (BCG9842_B1655), BCG9842_B4008, BCG9842_B2450.
* Chloroacetic acid => Glycolate. Chloroacetic acid + H2O <=> Glycolate + Hydrochloric acid (R05287, EC 3.8.1.2). Catalysed by 2-haloacid dehalogenase: BCG9842_B1884, BCG9842_B5420.
* trans-3-Chloro-2-propene-1-ol => trans-3-Chloroallyl aldehyde. trans-3-Chloro-2-propene-1-ol + NAD+ <=> trans-3-Chloroallyl aldehyde + NADH + H+ (R05233, EC 1.1.1.1). Catalysed by alcohol dehydrogenase: BCG9842_B1741, BCG9842_B2765; S-(hydroxymethyl)glutathione dehydrogenase / alcohol dehydrogenase: BCG9842_B2124; acetaldehyde dehydrogenase / alcohol dehydrogenase: BCG9842_B0746; alcohol dehydrogenase, propanol-preferring: BCG9842_B3075.
* trans-3-Chloroallyl aldehyde => trans-3-Chloroacrylic acid. trans-3-Chloroallyl aldehyde + H2O <=> trans-3-Chloroacrylic acid + 2 H+ (R05237, EC 1.2.1.3). Catalysed by aldehyde dehydrogenase (NAD+): dhaS, BCG9842_B4008, BCG9842_B2450.
* cis-3-Chloro-2-propene-1-ol => cis-3-Chloroallyl aldehyde. cis-3-Chloro-2-propene-1-ol + NAD+ <=> cis-3-Chloroallyl aldehyde + NADH + H+ (R05234, EC 1.1.1.1). Catalysed by alcohol dehydrogenase: BCG9842_B1741, BCG9842_B2765; S-(hydroxymethyl)glutathione dehydrogenase / alcohol dehydrogenase: BCG9842_B2124; acetaldehyde dehydrogenase / alcohol dehydrogenase: BCG9842_B0746; alcohol dehydrogenase, propanol-preferring: BCG9842_B3075.
* cis-3-Chloroallyl aldehyde => cis-3-Chloroacrylic acid. cis-3-Chloroallyl aldehyde + H2O <=> cis-3-Chloroacrylic acid + 2 H+ (R05238, EC 1.2.1.3). Catalysed by aldehyde dehydrogenase (NAD+): dhaS, BCG9842_B4008, BCG9842_B2450.
